ecModel (SysBioChalmers/EnzymeConstrained_humanModels): Fatty acid oxidation (part 4 of 7)
Organism: Homo sapiens
973 reactions and 57 genes.

465. Production of 3-Hydroxyoctadecadienoylcarnitine (reversible) (No2) (C182OHc_REVNo2)
   0.0057438 prot_Q92523 [extracellular] + pmet_C182OHc_REV [cytosol] -> L-carnitine [cytosol] + 3-Hydroxyoctadecadienoyl Coenzyme A [cytosol]
   Genes: CPT1B

466. Production of 3-Hydroxyoctadecadienoylcarnitine (No2) (C182OHcNo2)
   0.0057438 prot_Q92523 [extracellular] + pmet_C182OHc [cytosol] -> CoA [cytosol] + 3-Hydroxyoctadecadienoylcarnitine [cytosol]
   Genes: CPT1B

467. Production of 3-Hydroxyhexadecanoylcarnitinec (reversible) (No2) (C16OHc_REVNo2)
   0.0057438 prot_Q92523 [extracellular] + pmet_C16OHc_REV [cytosol] -> L-carnitine [cytosol] + 3-Hydroxyhexadecanoyl Coenzyme A [cytosol]
   Genes: CPT1B

468. Production of 3-Hydroxyhexadecanoylcarnitinec (No2) (C16OHcNo2)
   0.0057438 prot_Q92523 [extracellular] + pmet_C16OHc [cytosol] -> CoA [cytosol] + 3-Hydroxyhexadecanoylcarnitine [cytosol]
   Genes: CPT1B

469. Production of Suberylcarnitine (reversible) (No2) (C8DCc_REVNo2)
   0.0057438 prot_Q92523 [extracellular] + pmet_C8DCc_REV [cytosol] -> L-carnitine [cytosol] + Suberyl Coenzyme A [cytosol]
   Genes: CPT1B

470. Thioesterification of Sebacoylcoa for Release into Cytosol (No1) (SEBCOAPETNo1)
   H2O [peroxisome] + Sebacoyl Coenzyme A [peroxisome] + 1.5964e-07 prot_O14734 [extracellular] -> CoA [peroxisome] + H+ [peroxisome] + Sebacicacid [peroxisome]
   Genes: ACOT8

471. Formation of 3-Hydroxy-Sebacoyl Coa (arm) (arm_3OHSEBCOAx)
   H2O + O2 + Sebacoyl Coenzyme A -> pmet_3OHSEBCOAx  (peroxisome)
   Genes: (EHHADH and ACOX1) or (ECH1 and ACOX1)

472. Formation of 3-Hydroxy-Sebacoyl Coa (No1) (3OHSEBCOAxNo1)
   1.5288e-07 prot_Q08426 [extracellular] + 1.5288e-07 prot_Q15067 [extracellular] + pmet_3OHSEBCOAx [peroxisome] -> H2O2 [peroxisome] + 3-Hydroxy-Sebacoyl Coenzyme A [peroxisome]
   Genes: EHHADH and ACOX1

473. Formation of 3-Hydroxy-Sebacoyl Coa (No2) (3OHSEBCOAxNo2)
   12.8601 prot_Q15067 [extracellular] + 12.8601 prot_Q13011 [extracellular] + pmet_3OHSEBCOAx [peroxisome] -> H2O2 [peroxisome] + 3-Hydroxy-Sebacoyl Coenzyme A [peroxisome]
   Genes: ECH1 and ACOX1

474. Beta Oxidation of Long Chain Fatty Acid (arm) (arm_FAOXC16080x)
   4 CoA + 4 H2O + 4 NAD+ + 4 O2 + palmitoyl-CoA -> pmet_FAOXC16080x  (peroxisome)
   Genes: (ACAA1 and HSD17B4 and ACOX1) or (ACAA1 and EHHADH and ACOX1)

475. Beta Oxidation of Long Chain Fatty Acid (No1) (FAOXC16080xNo1)
   3.5613e-06 prot_Q15067 [extracellular] + 3.5613e-06 prot_P09110 [extracellular] + 3.5613e-06 prot_P51659 [extracellular] + pmet_FAOXC16080x [peroxisome] -> 4 acetyl-CoA [peroxisome] + 4 H+ [peroxisome] + 4 H2O2 [peroxisome] + 4 NADH [peroxisome] + octanoyl-CoA [peroxisome]
   Genes: ACAA1 and HSD17B4 and ACOX1

476. Fatty Acid Beta Oxidation (C8->C6), Peroxisomal (No1) (FAOXC8C6xNo1)
   CoA [peroxisome] + H2O [peroxisome] + NAD+ [peroxisome] + O2 [peroxisome] + octanoyl-CoA [peroxisome] + 1.5288e-07 prot_Q08426 [extracellular] + 1.5288e-07 prot_Q15067 [extracellular] + 1.5288e-07 prot_P09110 [extracellular] + 1.5288e-07 prot_P51659 [extracellular] -> acetyl-CoA [peroxisome] + H+ [peroxisome] + H2O2 [peroxisome] + hexanoyl-CoA [peroxisome] + NADH [peroxisome]
   Genes: ACAA1 and EHHADH and HSD17B4 and ACOX1

477. Fatty Acid Beta Oxidation (C6->C4), Peroxisomal (No1) (FAOXC6C4xNo1)
   CoA [peroxisome] + H2O [peroxisome] + hexanoyl-CoA [peroxisome] + NAD+ [peroxisome] + O2 [peroxisome] + 1.5288e-07 prot_Q08426 [extracellular] + 1.5288e-07 prot_Q15067 [extracellular] + 1.5288e-07 prot_P09110 [extracellular] + 1.5288e-07 prot_P51659 [extracellular] -> acetyl-CoA [peroxisome] + butyryl-CoA [peroxisome] + H+ [peroxisome] + H2O2 [peroxisome] + NADH [peroxisome]
   Genes: ACAA1 and EHHADH and HSD17B4 and ACOX1

478. Beta Oxidation of Long Chain Fatty Acid (No2) (FAOXC16080xNo2)
   6.1151e-07 prot_Q08426 [extracellular] + 6.1151e-07 prot_Q15067 [extracellular] + 6.1151e-07 prot_P09110 [extracellular] + pmet_FAOXC16080x [peroxisome] -> 4 acetyl-CoA [peroxisome] + 4 H+ [peroxisome] + 4 H2O2 [peroxisome] + 4 NADH [peroxisome] + octanoyl-CoA [peroxisome]
   Genes: ACAA1 and EHHADH and ACOX1

479. Fatty Acid Beta Oxidation (C16->C14), Peroxisomal (No1) (FAOXC16C14xNo1)
   CoA [peroxisome] + H2O [peroxisome] + NAD+ [peroxisome] + O2 [peroxisome] + palmitoyl-CoA [peroxisome] + 1.5288e-07 prot_Q08426 [extracellular] + 1.5288e-07 prot_Q15067 [extracellular] + 1.5288e-07 prot_P09110 [extracellular] + 1.5288e-07 prot_P51659 [extracellular] -> acetyl-CoA [peroxisome] + H+ [peroxisome] + H2O2 [peroxisome] + myristoyl-CoA [peroxisome] + NADH [peroxisome]
   Genes: ACAA1 and EHHADH and HSD17B4 and ACOX1

480. Fatty Acid Beta Oxidation (C14->C12), Peroxisomal (No1) (FAOXC14C12xNo1)
   CoA [peroxisome] + H2O [peroxisome] + myristoyl-CoA [peroxisome] + NAD+ [peroxisome] + O2 [peroxisome] + 1.5288e-07 prot_Q08426 [extracellular] + 1.5288e-07 prot_Q15067 [extracellular] + 1.5288e-07 prot_P09110 [extracellular] + 1.5288e-07 prot_P51659 [extracellular] -> acetyl-CoA [peroxisome] + H+ [peroxisome] + H2O2 [peroxisome] + lauroyl-CoA [peroxisome] + NADH [peroxisome]
   Genes: ACAA1 and EHHADH and HSD17B4 and ACOX1

481. Fatty Acid Beta Oxidation (C12->C10), Peroxisomal (No1) (FAOXC12C10xNo1)
   CoA [peroxisome] + H2O [peroxisome] + lauroyl-CoA [peroxisome] + NAD+ [peroxisome] + O2 [peroxisome] + 1.5288e-07 prot_Q08426 [extracellular] + 1.5288e-07 prot_Q15067 [extracellular] + 1.5288e-07 prot_P09110 [extracellular] + 1.5288e-07 prot_P51659 [extracellular] -> acetyl-CoA [peroxisome] + decanoyl-CoA [peroxisome] + H+ [peroxisome] + H2O2 [peroxisome] + NADH [peroxisome]
   Genes: ACAA1 and EHHADH and HSD17B4 and ACOX1

482. Fatty Acid Beta Oxidation (C10->C8), Peroxisomal (No1) (FAOXC10C8xNo1)
   CoA [peroxisome] + decanoyl-CoA [peroxisome] + H2O [peroxisome] + NAD+ [peroxisome] + O2 [peroxisome] + 1.5288e-07 prot_Q08426 [extracellular] + 1.5288e-07 prot_Q15067 [extracellular] + 1.5288e-07 prot_P09110 [extracellular] + 1.5288e-07 prot_P51659 [extracellular] -> acetyl-CoA [peroxisome] + H+ [peroxisome] + H2O2 [peroxisome] + NADH [peroxisome] + octanoyl-CoA [peroxisome]
   Genes: ACAA1 and EHHADH and HSD17B4 and ACOX1

483. Carnitine Dimethyl Nonanoyl Transferase, Revsible, Peroxisomal (reversible) (No2) (CSNAT2x_REVNo2)
   7.215e-06 prot_P43155 [extracellular] + pmet_CSNAT2x_REV [peroxisome] -> L-carnitine [peroxisome] + 4,8 Dimethylnonanoyl Coenzyme A [peroxisome]
   Genes: CRAT

484. Carnitine Dimethyl Nonanoyl Transferase, Revsible, Peroxisomal (No2) (CSNAT2xNo2)
   7.215e-06 prot_P43155 [extracellular] + pmet_CSNAT2x [peroxisome] -> CoA [peroxisome] + 4,8-dimethylnonanoylcarnitine [peroxisome]
   Genes: CRAT

485. Thioesterification of Succinyl Coenzyme A for Release into Cytosol (No1) (SUCCOAPETNo1)
   H2O [peroxisome] + succinyl-CoA [peroxisome] + 1.462e-06 prot_O14734 [extracellular] -> CoA [peroxisome] + H+ [peroxisome] + succinate [peroxisome]
   Genes: ACOT8

486. Formation of 3-Hydroxy-Adipoyl Coa (arm) (arm_3HADICOAx)
   H2O + O2 + Adipoyl Coenzyme A -> pmet_3HADICOAx  (peroxisome)
   Genes: (EHHADH and ACOX1) or (ECH1 and ACOX1)

487. Formation of 3-Hydroxy-Adipoyl Coa (No1) (3HADICOAxNo1)
   1.5288e-07 prot_Q08426 [extracellular] + 1.5288e-07 prot_Q15067 [extracellular] + pmet_3HADICOAx [peroxisome] -> H2O2 [peroxisome] + 3-Hydroxy-Adipoyl Coenzyme A [peroxisome]
   Genes: EHHADH and ACOX1

488. Formation of 3-Hydroxy-Adipoyl Coa (No2) (3HADICOAxNo2)
   12.8601 prot_Q15067 [extracellular] + 12.8601 prot_Q13011 [extracellular] + pmet_3HADICOAx [peroxisome] -> H2O2 [peroxisome] + 3-Hydroxy-Adipoyl Coenzyme A [peroxisome]
   Genes: ECH1 and ACOX1

489. Production of Hexadecanedioylcarnitine (reversible) (No2) (C16DCc_REVNo2)
   0.0057438 prot_Q92523 [extracellular] + pmet_C16DCc_REV [cytosol] -> L-carnitine [cytosol] + Hexadecanedioyl Coenzyme A [cytosol]
   Genes: CPT1B

490. Production of Hexadecanedioylcarnitine (No2) (C16DCcNo2)
   0.0057438 prot_Q92523 [extracellular] + pmet_C16DCc [cytosol] -> CoA [cytosol] + Hexadecanedioic Acid Mono-L-Carnitine Ester [cytosol]
   Genes: CPT1B

491. Production of 3-Hydroxy Hexadecadienoyl Carnitine (reversible) (No2) (C162OHc_REVNo2)
   0.0057438 prot_Q92523 [extracellular] + pmet_C162OHc_REV [cytosol] -> L-carnitine [cytosol] + 3-Hydroxy Trans7,10-Hexadecadienoyl Coenzyme A [cytosol]
   Genes: CPT1B

492. Production of 3-Hydroxy Hexadecadienoyl Carnitine (No2) (C162OHcNo2)
   0.0057438 prot_Q92523 [extracellular] + pmet_C162OHc [cytosol] -> CoA [cytosol] + 3-Hydroxy Trans7,10-Hexadecadienoyl Carnitine [cytosol]
   Genes: CPT1B

493. Production of 3-Hydroxyhexadecenoylcarnitine (reversible) (No2) (C161OHc_REVNo2)
   0.0057438 prot_Q92523 [extracellular] + pmet_C161OHc_REV [cytosol] -> L-carnitine [cytosol] + 3-Hydroxyhexadecenoyl Coenzyme A [cytosol]
   Genes: CPT1B

494. Production of 3-Hydroxyhexadecenoylcarnitine (No2) (C161OHcNo2)
   0.0057438 prot_Q92523 [extracellular] + pmet_C161OHc [cytosol] -> CoA [cytosol] + 3-Hydroxyhexadecenoylcarnitine [cytosol]
   Genes: CPT1B

495. Production of 3-Hydroxytetradecanoylcarnitine (reversible) (No2) (C14OHc_REVNo2)
   0.0057438 prot_Q92523 [extracellular] + pmet_C14OHc_REV [cytosol] -> L-carnitine [cytosol] + (S)-3-hydroxytetradecanoyl-CoA [cytosol]
   Genes: CPT1B

496. Production of 3-Hydroxytetradecanoylcarnitine (No2) (C14OHcNo2)
   0.0057438 prot_Q92523 [extracellular] + pmet_C14OHc [cytosol] -> CoA [cytosol] + 3-Hydroxy-Tetradecanoyl Carnitine [cytosol]
   Genes: CPT1B

497. Production of 3-Hydroxytetradeca Dienoyl Carnitine (reversible) (No2) (C142OHc_REVNo2)
   0.0057438 prot_Q92523 [extracellular] + pmet_C142OHc_REV [cytosol] -> L-carnitine [cytosol] + 3-Hydroxy Trans5,8Tetradecadienoyl Coenzyme A [cytosol]
   Genes: CPT1B

498. Production of 3-Hydroxytetradeca Dienoyl Carnitine (No2) (C142OHcNo2)
   0.0057438 prot_Q92523 [extracellular] + pmet_C142OHc [cytosol] -> CoA [cytosol] + 3-Hydroxy Trans5,8Tetradecadienoyl Carnitine [cytosol]
   Genes: CPT1B

499. Sink for Tetradecadienoyl Coenzyme A (sink_tetdec2coa[c])
   Tetradecadienoyl Coenzyme A [cytosol] -> Tetradecadienoyl Coenzyme A [boundary] Closed in the default model.

500. Production of Tetradecadienoylcarnitine (reversible) (No2) (C142CPT1_REVNo2)
   0.0057438 prot_Q92523 [extracellular] + pmet_C142CPT1_REV [cytosol] -> L-carnitine [cytosol] + Tetradecadienoyl Coenzyme A [cytosol]
   Genes: CPT1B

501. Production of Tetradecadienoylcarnitine (No2) (C142CPT1No2)
   0.0057438 prot_Q92523 [extracellular] + pmet_C142CPT1 [cytosol] -> CoA [cytosol] + Tetradecadienoyl Carnitine [cytosol]
   Genes: CPT1B

502. Production of 3-Hydroxytetradecenoyl Carnitine (reversible) (No2) (C141OHc_REVNo2)
   0.0057438 prot_Q92523 [extracellular] + pmet_C141OHc_REV [cytosol] -> L-carnitine [cytosol] + 3-Hydroxy Tetradecenoyl-7 Coenzyme A [cytosol]
   Genes: CPT1B

503. Production of 3-Hydroxytetradecenoyl Carnitine (No2) (C141OHcNo2)
   0.0057438 prot_Q92523 [extracellular] + pmet_C141OHc [cytosol] -> CoA [cytosol] + 3-Hydroxy Tetradecenoyl-7-Carnitine [cytosol]
   Genes: CPT1B

504. Production of Myristoylcarnitine (reversible) (No2) (C140CPT1_REVNo2)
   0.0057438 prot_Q92523 [extracellular] + pmet_C140CPT1_REV [cytosol] -> L-carnitine [cytosol] + myristoyl-CoA [cytosol]
   Genes: CPT1B

505. Production of Myristoylcarnitine (No2) (C140CPT1No2)
   0.0057438 prot_Q92523 [extracellular] + pmet_C140CPT1 [cytosol] -> CoA [cytosol] + tetradecenoylcarnitine(5) [cytosol]
   Genes: CPT1B

506. Production of 3-Ohdodecanoylcarnitinec (reversible) (No2) (C12OHc_REVNo2)
   0.0057438 prot_Q92523 [extracellular] + pmet_C12OHc_REV [cytosol] -> L-carnitine [cytosol] + (S)-3-hydroxydodecanoyl-CoA [cytosol]
   Genes: CPT1B

507. Production of 3-Ohdodecanoylcarnitinec (No2) (C12OHcNo2)
   0.0057438 prot_Q92523 [extracellular] + pmet_C12OHc [cytosol] -> CoA [cytosol] + 3-Hydroxydodecanoylcarnitine [cytosol]
   Genes: CPT1B

508. Production of Dodecanoylcarnitine (reversible) (No2) (C120CPT1_REVNo2)
   0.0057438 prot_Q92523 [extracellular] + pmet_C120CPT1_REV [cytosol] -> lauroyl-CoA [cytosol] + L-carnitine [cytosol]
   Genes: CPT1B

509. Production of Dodecanoylcarnitine (No2) (C120CPT1No2)
   0.0057438 prot_Q92523 [extracellular] + pmet_C120CPT1 [cytosol] -> CoA [cytosol] + Lauroyl Carnitine [cytosol]
   Genes: CPT1B

510. Production of 3-Ohdecanoylcarnitinec (reversible) (No2) (C10OHc_REVNo2)
   0.0057438 prot_Q92523 [extracellular] + pmet_C10OHc_REV [cytosol] -> L-carnitine [cytosol] + (S)-hydroxydecanoyl-CoA [cytosol]
   Genes: CPT1B

511. Production of 3-Ohdecanoylcarnitinec (No2) (C10OHcNo2)
   0.0057438 prot_Q92523 [extracellular] + pmet_C10OHc [cytosol] -> CoA [cytosol] + 3-Hydroxydecanoylcarnitine [cytosol]
   Genes: CPT1B

512. Production of Sebacoylcarnitine (reversible) (No2) (C10DCc_REVNo2)
   0.0057438 prot_Q92523 [extracellular] + pmet_C10DCc_REV [cytosol] -> L-carnitine [cytosol] + Sebacoyl Coenzyme A [cytosol]
   Genes: CPT1B

513. Production of Sebacoylcarnitine (No2) (C10DCcNo2)
   0.0057438 prot_Q92523 [extracellular] + pmet_C10DCc [cytosol] -> CoA [cytosol] + Sebacoyl Carnitine [cytosol]
   Genes: CPT1B

514. Production of Decanoylcarnitine (reversible) (No2) (C100CPT1_REVNo2)
   0.0057438 prot_Q92523 [extracellular] + pmet_C100CPT1_REV [cytosol] -> decanoyl-CoA [cytosol] + L-carnitine [cytosol]
   Genes: CPT1B

515. Production of Decanoylcarnitine (No2) (C100CPT1No2)
   0.0057438 prot_Q92523 [extracellular] + pmet_C100CPT1 [cytosol] -> CoA [cytosol] + Decanoyl Carnitine [cytosol]
   Genes: CPT1B

516. Carnitine Fatty-Acyl Transferase (reversible) (No2) (RTOTALCRNCPT1_REVNo2)
   0.0057438 prot_Q92523 [extracellular] + pmet_RTOTALCRNCPT1_REV [cytosol] -> L-carnitine [cytosol] + R Total Coenzyme A [cytosol]
   Genes: CPT1B

517. Carnitine Fatty-Acyl Transferase (No2) (RTOTALCRNCPT1No2)
   0.0057438 prot_Q92523 [extracellular] + pmet_RTOTALCRNCPT1 [cytosol] -> CoA [cytosol] + R Total Carnitine [cytosol]
   Genes: CPT1B

518. Carnitine Fatty-Acyl Transferase (reversible) (No2) (RTOTAL3CRNCPT1_REVNo2)
   0.0057438 prot_Q92523 [extracellular] + pmet_RTOTAL3CRNCPT1_REV [cytosol] -> L-carnitine [cytosol] + R Total 3 Coenzyme A [cytosol]
   Genes: CPT1B

519. Carnitine Fatty-Acyl Transferase (No2) (RTOTAL3CRNCPT1No2)
   0.0057438 prot_Q92523 [extracellular] + pmet_RTOTAL3CRNCPT1 [cytosol] -> CoA [cytosol] + R Total 3 Carnitine [cytosol]
   Genes: CPT1B

520. Carnitine Fatty-Acyl Transferase (reversible) (No2) (RTOTAL2CRNCPT1_REVNo2)
   0.0057438 prot_Q92523 [extracellular] + pmet_RTOTAL2CRNCPT1_REV [cytosol] -> L-carnitine [cytosol] + R Total 2 Coenzyme A [cytosol]
   Genes: CPT1B

521. Carnitine Fatty-Acyl Transferase (No2) (RTOTAL2CRNCPT1No2)
   0.0057438 prot_Q92523 [extracellular] + pmet_RTOTAL2CRNCPT1 [cytosol] -> CoA [cytosol] + R Total 2 Carnitine [cytosol]
   Genes: CPT1B

522. Carnitine O-Palmitoyltransferase (reversible) (No2) (LNLNCACPT1_REVNo2)
   0.0057438 prot_Q92523 [extracellular] + pmet_LNLNCACPT1_REV [cytosol] -> L-carnitine [cytosol] + linolenoyl-CoA [cytosol]
   Genes: CPT1B

523. Carnitine O-Palmitoyltransferase (No2) (LNLNCACPT1No2)
   0.0057438 prot_Q92523 [extracellular] + pmet_LNLNCACPT1 [cytosol] -> CoA [cytosol] + Alpha-Linolenyl Carnitine [cytosol]
   Genes: CPT1B

524. Carnitine O-Palmitoyltransferase (reversible) (No2) (ELAIDCPT1_REVNo2)
   0.0057438 prot_Q92523 [extracellular] + pmet_ELAIDCPT1_REV [cytosol] -> (2E)-octadecenoyl-CoA [cytosol] + L-carnitine [cytosol]
   Genes: CPT1B

525. Carnitine O-Palmitoyltransferase (No2) (ELAIDCPT1No2)
   0.0057438 prot_Q92523 [extracellular] + pmet_ELAIDCPT1 [cytosol] -> (9E)-octadecenoylcarnitine [cytosol] + CoA [cytosol]
   Genes: CPT1B

526. Transport of Octadecenoyl Coenzyme A into Mitochondrial Matrix (reversible) (No2) (C181CPT1_REVNo2)
   0.0057438 prot_Q92523 [extracellular] + pmet_C181CPT1_REV [cytosol] -> L-carnitine [cytosol] + oleoyl-CoA [cytosol]
   Genes: CPT1B

527. Transport of Octadecenoyl Coenzyme A into Mitochondrial Matrix (No2) (C181CPT1No2)
   0.0057438 prot_Q92523 [extracellular] + pmet_C181CPT1 [cytosol] -> CoA [cytosol] + octadecenoylcarnitine(5) [cytosol]
   Genes: CPT1B

528. Carnitine O-Palmitoyltransferase (reversible) (No2) (C161CPT12_REVNo2)
   0.0057438 prot_Q92523 [extracellular] + pmet_C161CPT12_REV [cytosol] -> L-carnitine [cytosol] + (2E)-hexadecenoyl-CoA [cytosol]
   Genes: CPT1B

529. Carnitine O-Palmitoyltransferase (No2) (C161CPT12No2)
   0.0057438 prot_Q92523 [extracellular] + pmet_C161CPT12 [cytosol] -> CoA [cytosol] + hexadecenoylcarnitine(9) [cytosol]
   Genes: CPT1B

530. Production of Isovalerylcarnitine (reversible) (No2) (C50CPT1_REVNo2)
   0.0057438 prot_Q92523 [extracellular] + pmet_C50CPT1_REV [cytosol] -> L-carnitine [cytosol] + isovaleryl-CoA [cytosol]
   Genes: CPT1B

531. Production of Isovalerylcarnitine (No2) (C50CPT1No2)
   0.0057438 prot_Q92523 [extracellular] + pmet_C50CPT1 [cytosol] -> CoA [cytosol] + Isovaleryl Carnitine [cytosol]
   Genes: CPT1B

532. Aldehyde Dehydrogenase (Pristanal, NAD) (No1) (ALDD21No1)
   H2O [cytosol] + NAD+ [cytosol] + 2(S)-pristanal [cytosol] + 7.9365e-05 prot_P51648 [extracellular] -> 2 H+ [cytosol] + NADH [cytosol] + pristanic acid [cytosol]
   Genes: ALDH3A2

533. Fatty-Acid- Coenzyme A Ligase (No1) (FACOAL191No1)
   ATP [cytosol] + CoA [cytosol] + pristanic acid [cytosol] + 0.0095785 prot_O14975 [extracellular] -> AMP [cytosol] + PPi [cytosol] + Pristanoyl Coenzyme A [cytosol]
   Genes: SLC27A2

534. Beta Oxidation of Long Chain Fatty Acid (Odd Chain) (No1) (FAOXC170mNo1)
   7 CoA [mitochondria] + 7 FAD [mitochondria] + 7 H2O [mitochondria] + heptadecanoyl-CoA [mitochondria] + 7 NAD+ [mitochondria] + 1.4468e-05 prot_P11310 [extracellular] -> 7 acetyl-CoA [mitochondria] + 7 FADH2 [mitochondria] + 7 H+ [mitochondria] + 7 NADH [mitochondria] + propanoyl-CoA [mitochondria]
   Genes: ACADM

535. Beta Oxidation of Fatty Acid (arm) (arm_FAOXC182806m)
   5 CoA + 3 FAD + 5 H2O + linoleoyl-CoA + 5 NAD+ -> pmet_FAOXC182806m  (mitochondria)
   Genes: ACADM or ACADS

536. Beta Oxidation of Fatty Acid (No1) (FAOXC182806mNo1)
   1.4468e-05 prot_P11310 [extracellular] + pmet_FAOXC182806m [mitochondria] -> 5 acetyl-CoA [mitochondria] + 3 FADH2 [mitochondria] + 5 H+ [mitochondria] + 5 NADH [mitochondria] + octanoyl-CoA [mitochondria]
   Genes: ACADM

537. Beta Oxidation of Fatty Acid (No2) (FAOXC182806mNo2)
   6.825e-06 prot_P16219 [extracellular] + pmet_FAOXC182806m [mitochondria] -> 5 acetyl-CoA [mitochondria] + 3 FADH2 [mitochondria] + 5 H+ [mitochondria] + 5 NADH [mitochondria] + octanoyl-CoA [mitochondria]
   Genes: ACADS

538. Beta Oxidation of Fatty Acid (arm) (arm_FAOXC18280m)
   (6Z,9Z)-octadecadienoyl-CoA + 5 CoA + 3 FAD + 5 H2O + 5 NAD+ -> pmet_FAOXC18280m  (mitochondria)
   Genes: ACADM or ACADS

539. Beta Oxidation of Fatty Acid (No1) (FAOXC18280mNo1)
   1.4468e-05 prot_P11310 [extracellular] + pmet_FAOXC18280m [mitochondria] -> 5 acetyl-CoA [mitochondria] + 3 FADH2 [mitochondria] + 5 H+ [mitochondria] + 5 NADH [mitochondria] + octanoyl-CoA [mitochondria]
   Genes: ACADM

540. Beta Oxidation of Fatty Acid (No2) (FAOXC18280mNo2)
   6.825e-06 prot_P16219 [extracellular] + pmet_FAOXC18280m [mitochondria] -> 5 acetyl-CoA [mitochondria] + 3 FADH2 [mitochondria] + 5 H+ [mitochondria] + 5 NADH [mitochondria] + octanoyl-CoA [mitochondria]
   Genes: ACADS

541. Beta Oxidation of Long Chain Fatty Acid (arm) (arm_FAOXC200180m)
   CoA + eicosanoyl-CoA + FAD + H2O + NAD+ -> pmet_FAOXC200180m  (mitochondria)
   Genes: ACADM or ACADS

542. Beta Oxidation of Long Chain Fatty Acid (No1) (FAOXC200180mNo1)
   1.4468e-05 prot_P11310 [extracellular] + pmet_FAOXC200180m [mitochondria] -> acetyl-CoA [mitochondria] + FADH2 [mitochondria] + H+ [mitochondria] + NADH [mitochondria] + stearoyl-CoA [mitochondria]
   Genes: ACADM

543. Beta Oxidation of Long Chain Fatty Acid (arm) (arm_FAOXC180)
   CoA + FAD + H2O + NAD+ + stearoyl-CoA -> pmet_FAOXC180  (mitochondria)
   Genes: ACADM or ACADS

544. Beta Oxidation of Long Chain Fatty Acid (No1) (FAOXC180No1)
   1.4468e-05 prot_P11310 [extracellular] + pmet_FAOXC180 [mitochondria] -> acetyl-CoA [mitochondria] + FADH2 [mitochondria] + H+ [mitochondria] + NADH [mitochondria] + palmitoyl-CoA [mitochondria]
   Genes: ACADM

545. Beta Oxidation of Long Chain Fatty Acid (No2) (FAOXC180No2)
   6.825e-06 prot_P16219 [extracellular] + pmet_FAOXC180 [mitochondria] -> acetyl-CoA [mitochondria] + FADH2 [mitochondria] + H+ [mitochondria] + NADH [mitochondria] + palmitoyl-CoA [mitochondria]
   Genes: ACADS

546. Fatty Acid Beta Oxidation (C18->C18Oh), Mitochondrial (No1) (FAOXC18C18OHmNo1)
   FAD [mitochondria] + H2O [mitochondria] + stearoyl-CoA [mitochondria] + 2.3837e-06 prot_P49748 [extracellular] + 2.3837e-06 prot_P40939 [extracellular] -> FADH2 [mitochondria] + (S)-3-Hydroxyoctadecanoyl Coenzyme A [mitochondria]
   Genes: ACADVL and HADHA

547. Beta Oxidation of Long Chain Fatty Acid (No2) (FAOXC200180mNo2)
   6.825e-06 prot_P16219 [extracellular] + pmet_FAOXC200180m [mitochondria] -> acetyl-CoA [mitochondria] + FADH2 [mitochondria] + H+ [mitochondria] + NADH [mitochondria] + stearoyl-CoA [mitochondria]
   Genes: ACADS

548. Beta Oxidation of Fatty Acid (arm) (arm_FAOXC2031836m)
   CoA + dihomo-gamma-linolenoyl-CoA + FAD + H2O + NAD+ -> pmet_FAOXC2031836m  (mitochondria)
   Genes: ACADM or ACADS

549. Beta Oxidation of Fatty Acid (No1) (FAOXC2031836mNo1)
   1.4468e-05 prot_P11310 [extracellular] + pmet_FAOXC2031836m [mitochondria] -> acetyl-CoA [mitochondria] + FADH2 [mitochondria] + gamma-linolenoyl-CoA [mitochondria] + H+ [mitochondria] + NADH [mitochondria]
   Genes: ACADM

550. Beta Oxidation of Fatty Acid (arm) (arm_FAOXC183806m)
   5 CoA + gamma-linolenoyl-CoA + 5 H2O + 5 NAD+ + 2 O2 -> pmet_FAOXC183806m  (mitochondria)
   Genes: ACADM or ACADS

551. Beta Oxidation of Fatty Acid (No1) (FAOXC183806mNo1)
   1.4468e-05 prot_P11310 [extracellular] + pmet_FAOXC183806m [mitochondria] -> 5 acetyl-CoA [mitochondria] + 5 H+ [mitochondria] + 2 H2O2 [mitochondria] + 5 NADH [mitochondria] + octanoyl-CoA [mitochondria]
   Genes: ACADM

552. Beta Oxidation of Fatty Acid (No2) (FAOXC183806mNo2)
   6.825e-06 prot_P16219 [extracellular] + pmet_FAOXC183806m [mitochondria] -> 5 acetyl-CoA [mitochondria] + 5 H+ [mitochondria] + 2 H2O2 [mitochondria] + 5 NADH [mitochondria] + octanoyl-CoA [mitochondria]
   Genes: ACADS

553. Fatty Acid Beta Oxidation (C18:3->C16:3), Mitochondrial (No1) (FAOXC183C163GmNo1)
   CoA [mitochondria] + FAD [mitochondria] + gamma-linolenoyl-CoA [mitochondria] + H2O [mitochondria] + NAD+ [mitochondria] + 6.825e-06 prot_P49748 [extracellular] + 6.825e-06 prot_P40939 [extracellular] + 6.825e-06 prot_P55084 [extracellular] -> acetyl-CoA [mitochondria] + FADH2 [mitochondria] + H+ [mitochondria] + NADH [mitochondria] + 4,7,10-Hexadecatrienoyl Coenzyme A [mitochondria]
   Genes: ACADVL and HADHA and HADHB

554. Fatty Acid Beta Oxidation (C16:3->C16:4), Mitochondrial (No1) (FAOXC163C164GmNo1)
   FAD [mitochondria] + 4,7,10-Hexadecatrienoyl Coenzyme A [mitochondria] + 6.825e-06 prot_P49748 [extracellular] -> FADH2 [mitochondria] + 2,4,7,10-Hexadecatetraenoyl Coenzyme A [mitochondria]
   Genes: ACADVL

555. Fatty Acid Beta Oxidation (C16:4->C16:3), Mitochondrial (No1) (FAOXC164GC163mNo1)
   H+ [mitochondria] + NADPH [mitochondria] + 2,4,7,10-Hexadecatetraenoyl Coenzyme A [mitochondria] + 2.924e-05 prot_Q16698 [extracellular] -> NADP+ [mitochondria] + 3,7,10-Hexadecatrienoyl Coenzyme A [mitochondria]
   Genes: DECR1

556. Isomerization (C16:3), Mitochondrial (No1) (FAOXC163GmNo1)
   3,7,10-Hexadecatrienoyl Coenzyme A [mitochondria] + 1.0175e-05 prot_P42126 [extracellular] -> 2,7,10-Hexadecatrienoyl Coenzyme A [mitochondria]
   Genes: ECI1

557. Fatty Acid Beta Oxidation (C16:3->C14:2), Mitochondrial (No1) (FAOXC163GC142mNo1)
   CoA [mitochondria] + H2O [mitochondria] + NAD+ [mitochondria] + 2,7,10-Hexadecatrienoyl Coenzyme A [mitochondria] + 1.8769e-05 prot_P40939 [extracellular] + 1.8769e-05 prot_P55084 [extracellular] -> acetyl-CoA [mitochondria] + H+ [mitochondria] + NADH [mitochondria] + 5,8-Tetradecadienoyl Coenzyme A [mitochondria]
   Genes: HADHA and HADHB

558. Fatty Acid Beta Oxidation (C14:2->C12:2), Mitochondrial (No1) (FAOXC142C122mNo1)
   CoA [mitochondria] + FAD [mitochondria] + H2O [mitochondria] + NAD+ [mitochondria] + 5,8-Tetradecadienoyl Coenzyme A [mitochondria] + 6.825e-06 prot_P49748 [extracellular] + 6.825e-06 prot_P40939 [extracellular] + 6.825e-06 prot_P55084 [extracellular] -> acetyl-CoA [mitochondria] + FADH2 [mitochondria] + H+ [mitochondria] + NADH [mitochondria] + 3,6-Dodecadienoyl Coenzyme A [mitochondria]
   Genes: ACADVL and HADHA and HADHB

559. Isomerization (C12:2), Mitochondrial (No1) (FAOXC122mNo1)
   3,6-Dodecadienoyl Coenzyme A [mitochondria] + 1.0175e-05 prot_P42126 [extracellular] -> 2,6-Dodecadienoyl Coenzyme A [mitochondria]
   Genes: ECI1

560. Fatty Acid Beta Oxidation (C12:2->C10:1), Mitochondrial (No1) (FAOXC122C101mNo1)
   CoA [mitochondria] + H2O [mitochondria] + NAD+ [mitochondria] + 2,6-Dodecadienoyl Coenzyme A [mitochondria] + 1.5288e-07 prot_P30084 [extracellular] + 1.5288e-07 prot_Q16836 [extracellular] + 1.5288e-07 prot_P42765 [extracellular] -> 4-cis-decenoyl-CoA [mitochondria] + acetyl-CoA [mitochondria] + H+ [mitochondria] + NADH [mitochondria]
   Genes: ECHS1 and HADH and ACAA2

561. Acyl Coenzyme A Oxidase (No1) (RE3626MNo1)
   4-cis-decenoyl-CoA [mitochondria] + O2 [mitochondria] + 12.8601 prot_Q15067 [extracellular] -> 2-trans-4-cis-decadienoyl-CoA [mitochondria] + H2O2 [mitochondria]
   Genes: ACOX1

562. Reduction (C10:2->C10:1), Mitochondrial (No1) (FAOXC102C101mNo1)
   2-trans-4-cis-decadienoyl-CoA [mitochondria] + H+ [mitochondria] + NADPH [mitochondria] + 2.924e-05 prot_Q16698 [extracellular] -> NADP+ [mitochondria] + trans-3-decenoyl-CoA [mitochondria]
   Genes: DECR1

563. Beta Oxidation of Fatty Acid (No2) (FAOXC2031836mNo2)
   6.825e-06 prot_P16219 [extracellular] + pmet_FAOXC2031836m [mitochondria] -> acetyl-CoA [mitochondria] + FADH2 [mitochondria] + gamma-linolenoyl-CoA [mitochondria] + H+ [mitochondria] + NADH [mitochondria]
   Genes: ACADS

564. Beta Oxidation Fatty Acid (arm) (arm_FAOXC204184m)
   (8Z,11Z,14Z,17Z)-eicosatetraenoyl-CoA + CoA + FAD + H2O + NAD+ -> pmet_FAOXC204184m  (mitochondria)
   Genes: ACADM or ACADS

565. Beta Oxidation Fatty Acid (No1) (FAOXC204184mNo1)
   1.4468e-05 prot_P11310 [extracellular] + pmet_FAOXC204184m [mitochondria] -> (6Z,9Z,12Z,15Z)-octadecatetraenoyl-CoA [mitochondria] + acetyl-CoA [mitochondria] + FADH2 [mitochondria] + H+ [mitochondria] + NADH [mitochondria]
   Genes: ACADM

566. Beta Oxidation of Fatty Acid (arm) (arm_FAOXC18480m)
   (6Z,9Z,12Z,15Z)-octadecatetraenoyl-CoA + 5 CoA + FAD + 5 H2O + 5 NAD+ -> pmet_FAOXC18480m  (mitochondria)
   Genes: ACADM or ACADS

567. Beta Oxidation of Fatty Acid (No1) (FAOXC18480mNo1)
   1.4468e-05 prot_P11310 [extracellular] + pmet_FAOXC18480m [mitochondria] -> 5 acetyl-CoA [mitochondria] + FADH2 [mitochondria] + 5 H+ [mitochondria] + 5 NADH [mitochondria] + octanoyl-CoA [mitochondria]
   Genes: ACADM

568. Beta Oxidation of Fatty Acid (No2) (FAOXC18480mNo2)
   6.825e-06 prot_P16219 [extracellular] + pmet_FAOXC18480m [mitochondria] -> 5 acetyl-CoA [mitochondria] + FADH2 [mitochondria] + 5 H+ [mitochondria] + 5 NADH [mitochondria] + octanoyl-CoA [mitochondria]
   Genes: ACADS

569. Fatty Acid Beta Oxidation (C18:4->C16:4), Mitochondrial (No1) (FAOXC184C164mNo1)
   (6Z,9Z,12Z,15Z)-octadecatetraenoyl-CoA [mitochondria] + CoA [mitochondria] + FAD [mitochondria] + H2O [mitochondria] + NAD+ [mitochondria] + 6.825e-06 prot_P49748 [extracellular] + 6.825e-06 prot_P40939 [extracellular] + 6.825e-06 prot_P55084 [extracellular] -> acetyl-CoA [mitochondria] + FADH2 [mitochondria] + H+ [mitochondria] + NADH [mitochondria] + 4,7,10,13-Hexadecatetraenoyl Coenzyme A [mitochondria]
   Genes: ACADVL and HADHA and HADHB

570. Fatty Acid Beta Oxidation (C16:4->C16:5), Mitochondrial (No1) (FAOXC164C165mNo1)
   FAD [mitochondria] + 4,7,10,13-Hexadecatetraenoyl Coenzyme A [mitochondria] + 6.825e-06 prot_P49748 [extracellular] -> FADH2 [mitochondria] + 2,4,7,10,13-Hexadecapentaenoyl Coenzyme A [mitochondria]
   Genes: ACADVL

571. Fatty Acid Beta Oxidation (C16:5->C16:4), Mitochondrial (No1) (FAOXC165C164mNo1)
   H+ [mitochondria] + NADPH [mitochondria] + 2,4,7,10,13-Hexadecapentaenoyl Coenzyme A [mitochondria] + 2.924e-05 prot_Q16698 [extracellular] -> NADP+ [mitochondria] + 3,7,10,13-Hexadecatetraenoyl Coenzyme A [mitochondria]
   Genes: DECR1

572. Isomerization (C16:4), Mitochondrial (No1) (FAOXC164mNo1)
   3,7,10,13-Hexadecatetraenoyl Coenzyme A [mitochondria] + 1.0175e-05 prot_P42126 [extracellular] -> 2,7,10,13-Hexadecatetraenoyl Coenzyme A [mitochondria]
   Genes: ECI1

573. Fatty Acid Beta Oxidation (C16:4->C14:3), Mitochondrial (No1) (FAOXC164C143mNo1)
   CoA [mitochondria] + H2O [mitochondria] + NAD+ [mitochondria] + 2,7,10,13-Hexadecatetraenoyl Coenzyme A [mitochondria] + 1.8769e-05 prot_P40939 [extracellular] + 1.8769e-05 prot_P55084 [extracellular] -> acetyl-CoA [mitochondria] + H+ [mitochondria] + NADH [mitochondria] + 5,8,11-Tetradecatrienoyl Coenzyme A [mitochondria]
   Genes: HADHA and HADHB

574. Beta Oxidation Fatty Acid (No2) (FAOXC204184mNo2)
   6.825e-06 prot_P16219 [extracellular] + pmet_FAOXC204184m [mitochondria] -> (6Z,9Z,12Z,15Z)-octadecatetraenoyl-CoA [mitochondria] + acetyl-CoA [mitochondria] + FADH2 [mitochondria] + H+ [mitochondria] + NADH [mitochondria]
   Genes: ACADS

575. Beta Oxidation of Long Chain Fatty Acid (arm) (arm_FAOXC2242046m)
   (7Z,10Z,13Z,16Z)-docosatetraenoyl-CoA + CoA + FAD + H2O + NAD+ -> pmet_FAOXC2242046m  (mitochondria)
   Genes: ACADM or ACADS

576. Beta Oxidation of Long Chain Fatty Acid (No1) (FAOXC2242046mNo1)
   1.4468e-05 prot_P11310 [extracellular] + pmet_FAOXC2242046m [mitochondria] -> acetyl-CoA [mitochondria] + arachidonyl-CoA [mitochondria] + FADH2 [mitochondria] + H+ [mitochondria] + NADH [mitochondria]
   Genes: ACADM

577. Beta Oxidation of Long Chain Fatty Acid (arm) (arm_FAOXC204)
   arachidonyl-CoA + 9 CoA + 5 FAD + 9 H2O + 9 NAD+ -> pmet_FAOXC204  (mitochondria)
   Genes: ACADM or ACADS

578. Beta Oxidation of Long Chain Fatty Acid (No1) (FAOXC204No1)
   1.4468e-05 prot_P11310 [extracellular] + pmet_FAOXC204 [mitochondria] -> 10 acetyl-CoA [mitochondria] + 5 FADH2 [mitochondria] + 9 H+ [mitochondria] + 9 NADH [mitochondria]
   Genes: ACADM

579. Beta Oxidation of Long Chain Fatty Acid (No2) (FAOXC204No2)
   6.825e-06 prot_P16219 [extracellular] + pmet_FAOXC204 [mitochondria] -> 10 acetyl-CoA [mitochondria] + 5 FADH2 [mitochondria] + 9 H+ [mitochondria] + 9 NADH [mitochondria]
   Genes: ACADS

580. Beta Oxidation of Long Chain Fatty Acid (No2) (FAOXC2242046mNo2)
   6.825e-06 prot_P16219 [extracellular] + pmet_FAOXC2242046m [mitochondria] -> acetyl-CoA [mitochondria] + arachidonyl-CoA [mitochondria] + FADH2 [mitochondria] + H+ [mitochondria] + NADH [mitochondria]
   Genes: ACADS

581. Beta Oxidation of Long Chain Fatty Acid (arm) (arm_FAOXC2252053m)
   (4Z,7Z,10Z,13Z,16Z)-docosapentaenoyl-CoA + CoA + H2O + NAD+ + O2 -> pmet_FAOXC2252053m  (mitochondria)
   Genes: ACADM or ACADS

582. Beta Oxidation of Long Chain Fatty Acid (No1) (FAOXC2252053mNo1)
   1.4468e-05 prot_P11310 [extracellular] + pmet_FAOXC2252053m [mitochondria] -> (5Z,8Z,11Z,14Z,17Z)-eicosapentaenoyl-CoA [mitochondria] + acetyl-CoA [mitochondria] + H+ [mitochondria] + H2O2 [mitochondria] + NADH [mitochondria]
   Genes: ACADM

583. Beta Oxidation of Fatty Acid (arm) (arm_FAOXC2051843m)
   (5Z,8Z,11Z,14Z,17Z)-eicosapentaenoyl-CoA + CoA + H2O + NAD+ -> pmet_FAOXC2051843m  (mitochondria)
   Genes: ACADM or ACADS

584. Beta Oxidation of Fatty Acid (No1) (FAOXC2051843mNo1)
   1.4468e-05 prot_P11310 [extracellular] + pmet_FAOXC2051843m [mitochondria] -> (6Z,9Z,12Z,15Z)-octadecatetraenoyl-CoA [mitochondria] + acetyl-CoA [mitochondria] + H+ [mitochondria] + NADH [mitochondria]
   Genes: ACADM

585. Beta Oxidation of Fatty Acid (No2) (FAOXC2051843mNo2)
   6.825e-06 prot_P16219 [extracellular] + pmet_FAOXC2051843m [mitochondria] -> (6Z,9Z,12Z,15Z)-octadecatetraenoyl-CoA [mitochondria] + acetyl-CoA [mitochondria] + H+ [mitochondria] + NADH [mitochondria]
   Genes: ACADS

586. Beta Oxidation of Long Chain Fatty Acid (No2) (FAOXC2252053mNo2)
   6.825e-06 prot_P16219 [extracellular] + pmet_FAOXC2252053m [mitochondria] -> (5Z,8Z,11Z,14Z,17Z)-eicosapentaenoyl-CoA [mitochondria] + acetyl-CoA [mitochondria] + H+ [mitochondria] + H2O2 [mitochondria] + NADH [mitochondria]
   Genes: ACADS

587. Beta Oxidation of Long Chain Fatty Acid (arm) (arm_FAOXC226205m)
   (4Z,7Z,10Z,13Z,16Z,19Z)-docosahexaenoyl-CoA + CoA + H2O + NAD+ -> pmet_FAOXC226205m  (mitochondria)
   Genes: ACADM or ACADS

588. Beta Oxidation of Long Chain Fatty Acid (No1) (FAOXC226205mNo1)
   1.4468e-05 prot_P11310 [extracellular] + pmet_FAOXC226205m [mitochondria] -> (5Z,8Z,11Z,14Z,17Z)-eicosapentaenoyl-CoA [mitochondria] + acetyl-CoA [mitochondria] + H+ [mitochondria] + NADH [mitochondria]
   Genes: ACADM

589. Beta Oxidation of Long Chain Fatty Acid (No2) (FAOXC226205mNo2)
   6.825e-06 prot_P16219 [extracellular] + pmet_FAOXC226205m [mitochondria] -> (5Z,8Z,11Z,14Z,17Z)-eicosapentaenoyl-CoA [mitochondria] + acetyl-CoA [mitochondria] + H+ [mitochondria] + NADH [mitochondria]
   Genes: ACADS

590. Beta Oxidation of Long Chain Fatty Acid (arm) (arm_FAOXC241181x)
   (15Z)-tetracosenoyl-CoA + 3 CoA + 3 H2O + 3 NAD+ + 3 O2 -> pmet_FAOXC241181x  (peroxisome)
   Genes: (ACAA1 and HSD17B4 and ACOX1) or (ACAA1 and EHHADH and ACOX1)

591. Beta Oxidation of Long Chain Fatty Acid (No1) (FAOXC241181xNo1)
   1.4172e-06 prot_Q15067 [extracellular] + 1.4172e-06 prot_P09110 [extracellular] + 1.4172e-06 prot_P51659 [extracellular] + pmet_FAOXC241181x [peroxisome] -> 3 acetyl-CoA [peroxisome] + 3 H+ [peroxisome] + 3 H2O2 [peroxisome] + 3 NADH [peroxisome] + oleoyl-CoA [peroxisome]
   Genes: ACAA1 and HSD17B4 and ACOX1

592. Beta Oxidation of Long Chain Fatty Acid (No2) (FAOXC241181xNo2)
   4.5863e-07 prot_Q08426 [extracellular] + 4.5863e-07 prot_Q15067 [extracellular] + 4.5863e-07 prot_P09110 [extracellular] + pmet_FAOXC241181x [peroxisome] -> 3 acetyl-CoA [peroxisome] + 3 H+ [peroxisome] + 3 H2O2 [peroxisome] + 3 NADH [peroxisome] + oleoyl-CoA [peroxisome]
   Genes: ACAA1 and EHHADH and ACOX1

593. Beta Oxidation of Long Chain Fatty Acid (arm) (arm_FAOXC2442246x)
   (9Z,12Z,15Z,18Z)-tetracosatetraenoyl-CoA + CoA + H2O + NAD+ + O2 -> pmet_FAOXC2442246x  (peroxisome)
   Genes: (ACAA1 and HSD17B4 and ACOX1) or (ACAA1 and EHHADH and ACOX1)

594. Beta Oxidation of Long Chain Fatty Acid (No1) (FAOXC2442246xNo1)
   1.4172e-06 prot_Q15067 [extracellular] + 1.4172e-06 prot_P09110 [extracellular] + 1.4172e-06 prot_P51659 [extracellular] + pmet_FAOXC2442246x [peroxisome] -> acetyl-CoA [peroxisome] + H+ [peroxisome] + H2O2 [peroxisome] + NADH [peroxisome] + (7Z,10Z,13Z,16Z)-docosatetraenoyl-CoA [peroxisome]
   Genes: ACAA1 and HSD17B4 and ACOX1

595. Beta Oxidation of Long Chain Fatty Acid (No2) (FAOXC2442246xNo2)
   1.5288e-07 prot_Q08426 [extracellular] + 1.5288e-07 prot_Q15067 [extracellular] + 1.5288e-07 prot_P09110 [extracellular] + pmet_FAOXC2442246x [peroxisome] -> acetyl-CoA [peroxisome] + H+ [peroxisome] + H2O2 [peroxisome] + NADH [peroxisome] + (7Z,10Z,13Z,16Z)-docosatetraenoyl-CoA [peroxisome]
   Genes: ACAA1 and EHHADH and ACOX1